Heme synthesis in Enterococcus faecalis OG1X
Subsystem of AGORA2 Enterococcus faecalis OG1X, a genome-scale metabolic model of Enterococcus faecalis OG1X, version 2.01. It holds 7 reactions and 1 gene.

1. Ferrochelatase, Cytosol
   Fe2+ + Protoporphyrin => 2 proton + Protoheme  (cytosol)

2. glutamate-1-semialdehyde aminotransferase, EC 5.4.3.8
   L-Glutamate 1-semialdehyde <=> 5-Amino-4-oxopentanoate  (cytosol)

3. Porphobilinogen Synthase, EC 4.2.1.24
   2 5-Amino-4-oxopentanoate => 2 Water + proton + Porphobilinogen  (cytosol)

4. Hydroxymethylbilane Synthase, EC 2.5.1.61, 4.3.1.8
   Water + 4 Porphobilinogen => Hydroxymethylbilane + 4 Ammonium  (cytosol)

5. Uroporphyrinogen-Iii Synthase, EC 4.2.1.75
   Hydroxymethylbilane => Water + Uroporphyrinogen III  (cytosol)

6. Uroporphyrinogen Decarboxylase (Uroporphyrinogen Iii), EC 4.1.1.37
   4 proton + Uroporphyrinogen III => 4 Carbon dioxide + Coproporphyrinogen III  (cytosol)

7. Coproporphyrinogen Oxidase (O2 Required), EC 1.3.3.3
   Coproporphyrinogen III + 2 proton + O2 => 2 Carbon dioxide + 2 Water + Protoporphyrinogen IX  (cytosol)
   Genes: OG1X_RS04280